Drug metabolism in Escherichia coli 97 0259
Subsystem of AGORA2 Escherichia coli 97 0259, a genome-scale metabolic model of Escherichia coli 97 0259, version 2.01. It holds 185 reactions and 4 genes.

1. 1-hydroxy S-ibuprofen beta-glucuronidase (1HIBUP_S_GLCAASE)
   1-hydroxy S-ibuprofen-glucuronide + H2O -> 1-hydroxy S-ibuprofen + D-glucuronate + H+  (cytosol)
   Genes: 869672.4.1368_56.peg

2. 1-OH-midazolam-glucuronide beta-glucuronidase (1HMDGLUC_GLCAASE)
   1-OH-midazolam-glucuronide + H2O -> 1-OH-midazolam + D-glucuronate  (cytosol)
   Genes: 869672.4.1368_56.peg

3. 2-hydroxy-atorvastatin-acyl-glucuronide beta-glucuronidase (2HATVACIDGLUC_GLCAASE)
   2-hydroxy-atorvastatin-acyl-glucuronide + H2O -> 2-hydroxy-atorvastatin-acid / ortho-hydroxy-atorvastatin acid + D-glucuronate + H+  (cytosol)
   Genes: 869672.4.1368_56.peg

4. 2-hydroxy-atorvastatin-lactone-glucuronide beta-glucuronidase (2HATVLACGLUC_GLCAASE)
   2-hydroxy-atorvastatin-lactone-glucuronide + H2O -> 2-hydroxy-atorvastatin-lactone / ortho-hydroxy-atorvastatin lactone + D-glucuronate  (cytosol)
   Genes: 869672.4.1368_56.peg

5. 2-hydroxy-S-ibuprofen beta-glucuronidase (2HIBUP_S_GLCAASE)
   2-hydroxy S-ibuprofen-glucuronide + H2O -> 2-hydroxy-S-ibuprofen + D-glucuronate + H+  (cytosol)
   Genes: 869672.4.1368_56.peg

6. 2-Hydroxy Carbamazepine Glucuronide beta-glucuronidase (2OH_CBZ_GLC_GLCAASE)
   2-Hydroxy Carbamazepine Glucuronide + H2O -> 2-Hydroxycarbamazepine + D-glucuronate  (cytosol)
   Genes: 869672.4.1368_56.peg

7. 2-Hydroxymetronidazole Glucuronide beta-glucuronidase (2OH_MTZ_GLC_GLCAASE)
   2-Hydroxymetronidazole Glucuronide + H2O -> 2-Hydroxymetronidazole + D-glucuronate  (cytosol)
   Genes: 869672.4.1368_56.peg

8. 3-hydroxy S-ibuprofen beta-glucuronidase (3HIBUP_S_GLCAASE)
   3-hydroxy S-ibuprofen-glucuronide + H2O -> 3-hydroxy S-ibuprofen + D-glucuronate + H+  (cytosol)
   Genes: 869672.4.1368_56.peg

9. 3-Hydroxy Carbamazepine Glucuronide beta-glucuronidase (3OH_CBZ_GLC_GLCAASE)
   3-Hydroxy Carbamazepine Glucuronide + H2O -> 3-Hydroxycarbamazepine + D-glucuronate  (cytosol)
   Genes: 869672.4.1368_56.peg

10. 3-Hydroxydesloratadine Glucuronide beta-glucuronidase (3OH_DLOR_GLC_GLCAASE)
   3-Hydroxydesloratadine Glucuronide + H2O -> 3-Hydroxydesloratadine + D-glucuronate  (cytosol)
   Genes: 869672.4.1368_56.peg

11. 3-Hydroxy N-Desethylamiodarone Glucuronide (3-Hydroxy_MDEA_Glc) (M15) beta-glucuronidase (3OH_MDEA_GLC_GLCAASE)
   3-Hydroxy N-Desethylamiodarone Glucuronide (3-Hydroxy_MDEA_Glc) (M15) + H2O -> 3-Hydroxy N-Desethylamiodarone (3-Hydroxy_MDEA) (M8) + D-glucuronate  (cytosol)
   Genes: 869672.4.1368_56.peg

12. 3-Hydroxymorphinan O-Glucuronide beta-glucuronidase (3OH_MXN_GLC_GLCAASE)
   3-Hydroxymorphinan O-Glucuronide + H2O -> 3-Hydroxymorphinan + D-glucuronate  (cytosol)
   Genes: 869672.4.1368_56.peg

13. 4-Dehydroxytempol 1-O-Glucuronide beta-glucuronidase (4DH_TPNO_1GLC_GLCAASE)
   4-Dehydroxytempol 1-O-Glucuronide + H2O -> 4-Dehydroxytempol + D-glucuronate + H+  (cytosol)
   Genes: 869672.4.1368_56.peg

14. 4-OH-midazolam-glucuronide beta-glucuronidase (4HMDGLUC_GLCAASE)
   4-OH-midazolam-glucuronide + H2O -> 4-OH-midazolam + D-glucuronate  (cytosol)
   Genes: 869672.4.1368_56.peg

15. 4-Hydroxydiclofenac Glucuronide beta-glucuronidase (4OH_DCF_GLC_GLCAASE)
   4-Hydroxydiclofenac Glucuronide + H2O -> 4-Hydroxydiclofenac + D-glucuronate + H+  (cytosol)
   Genes: 869672.4.1368_56.peg

16. 4-Hydroxybenzyl Ketoprofen Glucuronide beta-glucuronidase (4OH_KP_GLC_GLCAASE)
   4-Hydroxybenzyl Ketoprofen Glucuronide + H2O -> 4-Hydroxybenzyl Ketoprofen + D-glucuronate + H+  (cytosol)
   Genes: 869672.4.1368_56.peg

17. 4-Hydroxy Levamisole Glucuronide beta-glucuronidase (4OH_LEVOLE_GLC_GLCAASE)
   4-Hydroxy Levamisole Glucuronide + H2O -> 4-Hydroxy Levamisole (M1) + D-glucuronate  (cytosol)
   Genes: 869672.4.1368_56.peg

18. 4-Hydroxymethamphetamine Glucuronide beta-glucuronidase (4OH_METH_GLC_GLCAASE)
   4-Hydroxymethamphetamine Glucuronide + H2O -> 4-Hydroxymethamphetamine + D-glucuronate + H+  (cytosol)
   Genes: 869672.4.1368_56.peg

19. 4-Hydroxypropranolol Glucuronide beta-glucuronidase (4OH_PROPL_GLC_GLCAASE)
   4-Hydroxypropranolol Glucuronide + H2O -> 4-Hydroxypropanolol + D-glucuronate  (cytosol)
   Genes: 869672.4.1368_56.peg

20. 4-Hydroxy Triazolam Glucuronide beta-glucuronidase (4OH_TRZ_GLC_GLCAASE)
   4-Hydroxy Triazolam Glucuronide + H2O -> 4-Hydroxytriazolam + D-glucuronate  (cytosol)
   Genes: 869672.4.1368_56.peg

21. 4-Hydroxyvoriconazole Glucuronide beta-glucuronidase (4OH_VCZ_GLC_GLCAASE)
   4-Hydroxyvoriconazole Glucuronide + H2O -> 4-Hydroxyvoriconazole + D-glucuronate + H+  (cytosol)
   Genes: 869672.4.1368_56.peg

22. Dihydrouracil Dehydrogenase (NADP) (5,6-dihydro-fluorouracil) (56DFURADH)
   5,6-Dihydro-5-fluorouracil + NADP+ <-> 5-Fluorouracil + H+ + NADPH  (cytosol)
   Genes: 869672.4.1953_36.peg

23. 5-hydroxy-fluvastatin-glucuronide beta-glucuronidase (5OHFVSGLU_GLCAASE)
   5-hydroxy-fluvastatin-glucuronide + H2O -> 5-hydroxy-fluvastatin + D-glucuronate  (cytosol)
   Genes: 869672.4.1368_56.peg

24. 5-Hydroxy-Sulfapyridine-O-Glucuronide beta-glucuronidase (5OH_SULFP_GLC_GLCAASE)
   5-Hydroxy-Sulfapyridine-O-Glucuronide + H2O -> 5-Hydroxy-Sulfapyridine + D-glucuronate + H+  (cytosol)
   Genes: 869672.4.1368_56.peg

25. 6-beta-OH-gliclazide-glucuronide beta-glucuronidase (6BHGLZGLC_GLCAASE)
   6-beta-OH-gliclazide-glucuronide + H2O -> 6-beta-OH-gliclazide + D-glucuronate  (cytosol)
   Genes: 869672.4.1368_56.peg

26. 6-hydroxy-fluvastatin-glucuronide beta-glucuronidase (6OHFVSGLU_GLCAASE)
   6-hydroxy-fluvastatin-glucuronide + H2O -> 6-hydroxy-fluvastatin + D-glucuronate  (cytosol)
   Genes: 869672.4.1368_56.peg

27. 7-beta-OH-gliclazide beta-glucuronidase (7BHGLZ_GLCAASE)
   7-beta-OH-gliclazide-glucuronide + H2O -> 7-beta-OH-gliclazide + D-glucuronate  (cytosol)
   Genes: 869672.4.1368_56.peg

28. 7-hydroxy-Efavirenz Glucuronide beta-glucuronidase (7OH_EFV_GLC_GLCAASE)
   7-hydroxy-Efavirenz Glucuronide + H2O -> 7-hydroxy-Efavirenz + D-glucuronate + H+  (cytosol)
   Genes: 869672.4.1368_56.peg

29. 8 14-Dihydroxyefavirenz Glucuronide beta-glucuronidase (814DIOH_EFV_GLC_GLCAASE)
   8,14-Dihydroxyefavirenz Glucuronide + H2O -> 8,14-Dihydroxyefavirenz + D-glucuronate + H+  (cytosol)
   Genes: 869672.4.1368_56.peg

30. 8-hydroxy-Efavirenz Glucuronide beta-glucuronidase (8OH_EFV_GLC_GLCAASE)
   8-hydroxy-Efavirenz Glucuronide + H2O -> 8-hydroxy-Efavirenz + D-glucuronate + H+  (cytosol)
   Genes: 869672.4.1368_56.peg

31. 5-aminosalicylic acid acetylation (AC5ASAc)
   5-Aminosalicylic Acid (Mesalamine) + Acetyl-CoA -> N-Acetyl-5-Aminosalicylic Acid + CoA  (cytosol)
   Genes: 869672.4.1549_48.peg

32. Acetaminophen glucuronide beta-glucuronidase (ACMPGLU_GLCAASE)
   Acetaminophen glucuronide + H2O -> acetaminophen/ paracetamol + D-glucuronate  (cytosol)
   Genes: 869672.4.1368_56.peg

33. Acetaminophen Glucuronide beta-glucuronidase (ACMP_GLC_GLCAASE)
   Acetaminophen Glucuronide + H2O -> acetaminophen/ paracetamol + D-glucuronate  (cytosol)
   Genes: 869672.4.1368_56.peg

34. Acetyl 4-Aminobenzoylglycine Glucuronide beta-glucuronidase (AC_AMN_B_GLY_GLC_GLCAASE)
   Acetyl 4-Aminobenzoylglycine Glucuronide + H2O -> Acetyl 4-Aminobenzoylglycine + D-glucuronate  (cytosol)
   Genes: 869672.4.1368_56.peg

35. Glycerone Phosphate Phosphohydrolase (Fostamatinib), periplasmatic (ALKP_R788epp)
   O2 [periplasm] + R788 (Fostamatinib) [periplasm] -> CO2 [periplasm] + H+ [cytosol] + phosphate [cytosol] + R406 [periplasm]

36. 4-Hydroxyalprazolam Glucuronide beta-glucuronidase (ALPZ_4OH_GLC_GLCAASE)
   4-Hydroxyalprazolam Glucuronide + H2O -> 4-Hydroxyalprazolam + D-glucuronate  (cytosol)
   Genes: 869672.4.1368_56.peg

37. Alpha-Hydroxyalprazolam Glucuronide beta-glucuronidase (ALPZ_AOH_GLC_GLCAASE)
   Alpha-Hydroxyalprazolam Glucuronide + H2O -> Alpha-Hydroxyalprazolam + D-glucuronate  (cytosol)
   Genes: 869672.4.1368_56.peg

38. Desmethylalfentanil Glucuronide (AM14 Glucuronide) beta-glucuronidase (AM14_GLC_GLCAASE)
   Desmethylalfentanil Glucuronide (AM14 Glucuronide) + H2O -> Desmethylalfentanil (AM14) + D-glucuronate + H+  (cytosol)
   Genes: 869672.4.1368_56.peg

39. AM1c-glucuronide (cyclosporine) beta-glucuronidase (AM1CGLC_GLCAASE)
   AM1c-glucuronide (cyclosporine) + H2O -> AM1c (cyclosporine) + D-glucuronate  (cytosol)
   Genes: 869672.4.1368_56.peg

40. N-(4-Hydroxyphenyl)Propanamide Glucuronide (AM5 Glucuronide) beta-glucuronidase (AM5_GLC_GLCAASE)
   N-(4-Hydroxyphenyl)Propanamide Glucuronide (AM5 Glucuronide) + H2O -> N-(4-Hydroxyphenyl)Propanamide (AM5) + D-glucuronate + H+  (cytosol)
   Genes: 869672.4.1368_56.peg

41. Desmethylnoralfentanil Glucuronide (AM6 Glucuronide) beta-glucuronidase (AM6_GLC_GLCAASE)
   Desmethylnoralfentanil Glucuronide (AM6 Glucuronide) + H2O -> Desmethylnoralfentanil (AM6) + D-glucuronate + H+  (cytosol)
   Genes: 869672.4.1368_56.peg

42. Carboxylamiodarone Glucuronide (M19) beta-glucuronidase (AMIO_C_GLC_GLCAASE)
   Carboxylamiodarone Glucuronide (M19) + H2O -> Carboxylamiodarone (M12) + D-glucuronate + H+  (cytosol)
   Genes: 869672.4.1368_56.peg

43. Amiodarone Glucuronide (M16) beta-glucuronidase (AMIO_GLC_GLCAASE)
   Amiodarone Glucuronide (M16) + H2O -> Amiodarone + D-glucuronate + H+  (cytosol)
   Genes: 869672.4.1368_56.peg

44. Amantadine M6 Glucuronide beta-glucuronidase (AMNTD_M6_GLC_GLCAASE)
   Amantadine M6 Glucuronide + H2O -> Oxidation Product Of M3 M6 + D-glucuronate  (cytosol)
   Genes: 869672.4.1368_56.peg

45. 4-Aminobenzoylglycine Glucuronide beta-glucuronidase (AMN_B_GLY_GLC_GLCAASE)
   4-Aminobenzoylglycine Glucuronide + H2O -> 4-Aminobenzoylglycine + D-glucuronate  (cytosol)
   Genes: 869672.4.1368_56.peg

46. atorvastatin-acyl-glucuronide / G2 beta-glucuronidase (ATVACYLGLUC_GLCAASE)
   atorvastatin-acyl-glucuronide / G2 -> atorvastatin-lactone + D-glucuronate  (cytosol)
   Genes: 869672.4.1368_56.peg

47. atorvastatin-ether-glucuronide -G1 beta-glucuronidase (ATVETHGLUC_GLCAASE)
   atorvastatin-ether-glucuronide -G1 + 2 H2O -> atorvastatin-acid + 2 D-glucuronate  (cytosol)
   Genes: 869672.4.1368_56.peg

48. atorvastatin-lactone-ether-glucuronide / G3 beta-glucuronidase (ATVLACGLUC_GLCAASE)
   atorvastatin-lactone-ether-glucuronide / G3 + H2O -> atorvastatin-lactone + D-glucuronate  (cytosol)
   Genes: 869672.4.1368_56.peg

49. Bis-(P-Hydroxy-Phenyl)-Pyridyl-2-Methane Glucuronide beta-glucuronidase (BHPM_GLC_GLCAASE)
   Bis-(P-Hydroxy-Phenyl)-Pyridyl-2-Methane Glucuronide + H2O -> (Bis-(P-Hydroxyphenyl)-Pyridyl-2-Methane + D-glucuronate + H+  (cytosol)
   Genes: 869672.4.1368_56.peg

50. BILR M10 beta-glucuronidase (BILR_M10_GLCAASE)
   BILR M10 + H2O -> BILR 355 + D-glucuronate + H+  (cytosol)
   Genes: 869672.4.1368_56.peg

51. BILR M12 beta-glucuronidase (BILR_M12_GLCAASE)
   BILR M12 + H2O -> BILR M7 + D-glucuronate + H+  (cytosol)
   Genes: 869672.4.1368_56.peg

52. BILR M15 beta-glucuronidase (BILR_M15_GLCAASE)
   BILR M15 + H2O -> BILR M14 + D-glucuronate + H+  (cytosol)
   Genes: 869672.4.1368_56.peg

53. BILR M16 beta-glucuronidase (BILR_M16_GLCAASE)
   BILR M16 + H2O -> BILR 355 + D-glucuronate + H+  (cytosol)
   Genes: 869672.4.1368_56.peg

54. Bosentan Glucuronide beta-glucuronidase (BSN_GLC_GLCAASE)
   Bosentan Glucuronide + H2O -> Bosentan + D-glucuronate + H+  (cytosol)
   Genes: 869672.4.1368_56.peg

55. Benzoic Acid Glucuronide beta-glucuronidase (BZ_GLC_GLCAASE)
   Benzoic Acid Glucuronide + H2O -> benzoate + D-glucuronate + H+  (cytosol)
   Genes: 869672.4.1368_56.peg

56. Chloramphenicol Microbiota nitroreduction, periplasmatic (CAP_NRepp)
   Chloramphenicol [periplasm] + H+ [cytosol] + NADPH [cytosol] <-> H2O [cytosol] + NADP+ [cytosol] + Nitrosochloramphenicol [periplasm]

57. S-carboxy ibuprofen beta-glucuronidase (CARIBUP_S_GLCAASE)
   S-carboxy ibuprofen glucuronide + H2O -> S-carboxy ibuprofen + D-glucuronate + H+  (cytosol)
   Genes: 869672.4.1368_56.peg

58. Carbamazepine Glucuronide beta-glucuronidase (CBZ_GLC_GLCAASE)
   Carbamazepine Glucuronide + H2O -> Carbamazepine + D-glucuronate  (cytosol)
   Genes: 869672.4.1368_56.peg

59. Cytochrome Cbb3 oxidase (Ubiquinol), periplasmatic (CCOuqpp)
   4 H+ [cytosol] + 0.5 O2 [cytosol] + Ubiquinol-8 [cytosol] -> H2O [cytosol] + 4 H+ [periplasm] + Ubiquinone-8 [cytosol]

60. CD6168 Glucuronide beta-glucuronidase (CD6168_GLC_GLCAASE)
   CD6168 Glucuronide + H2O -> CD6168 + D-glucuronate + 2 H+  (cytosol)
   Genes: 869672.4.1368_56.peg

61. Chloramphenicol 3-Glucuronide beta-glucuronidase (CHLPHNCL_GLC_GLCAASE)
   Chloramphenicol 3-Glucuronide + H2O -> Chloramphenicol + D-glucuronate  (cytosol)
   Genes: 869672.4.1368_56.peg

62. Carboxycelecoxib Glucuronide beta-glucuronidase (CLCXB_C_GLC_GLCAASE)
   Carboxycelecoxib Glucuronide + H2O -> Carboxycelecoxib + D-glucuronate + H+  (cytosol)
   Genes: 869672.4.1368_56.peg

63. Celecoxib Glucuronide beta-glucuronidase (CLCXB_GLC_GLCAASE)
   Celecoxib Glucuronide + H2O -> Celecoxib + D-glucuronate  (cytosol)
   Genes: 869672.4.1368_56.peg

64. Clopidogrel Acyl-Beta-D-Glucuronide beta-glucuronidase (CLOBI_GLC_GLCAASE)
   Clopidogrel Acyl-Beta-D-Glucuronide + H2O -> Clopidogrel Carboxylic Acid + D-glucuronate  (cytosol)
   Genes: 869672.4.1368_56.peg

65. cerivastatin-M1-glucuronide beta-glucuronidase (CVM1GLUC_GLCAASE)
   cerivastatin-M1-glucuronide + H2O -> cerivastatin-M1 + D-glucuronate  (cytosol)
   Genes: 869672.4.1368_56.peg

66. cerivastatin-M23-glucuronide beta-glucuronidase (CVM23GLUC_GLCAASE)
   cerivastatin-M23-glucuronide + H2O -> cerivastatin-M23 + D-glucuronate  (cytosol)
   Genes: 869672.4.1368_56.peg

67. Clonazepam Microbiota nitroreduction, periplasmatic (CZP_NRepp)
   Clonazepam [periplasm] + 3 H+ [cytosol] + 3 NADPH [cytosol] <-> 7-Aminoclonazepam [periplasm] + 2 H2O [cytosol] + 3 NADP+ [cytosol]

68. Deaminated Amiodarone Glucuronide (M14) beta-glucuronidase (DAA_GLC_GLCAASE)
   Deaminated Amiodarone Glucuronide (M14) + H2O -> Deaminated Amiodarone (M5) + D-glucuronate  (cytosol)
   Genes: 869672.4.1368_56.peg

69. Diclofenac Acyl Glucuronide beta-glucuronidase (DCF_GLC_GLCAASE)
   Diclofenac Acyl Glucuronide + H2O -> Diclofenac + D-glucuronate + H+  (cytosol)
   Genes: 869672.4.1368_56.peg

70. Di-N-Desethylamiodarone Glucuronide Conjugate (DDEA_Glc) beta-glucuronidase (DDEA_GLC_GLCAASE)
   Di-N-Desethylamiodarone Glucuronide Conjugate (DDEA_Glc) + H2O -> Di-N-Desethylamiodarone (DDEA) + D-glucuronate  (cytosol)
   Genes: 869672.4.1368_56.peg

71. Desmethylastemozole Glucuronide beta-glucuronidase (DES_ASTZL_GLC_GLCAASE)
   Desmethylastemozole Glucuronide + H2O -> Desmethylastemizole + D-glucuronate  (cytosol)
   Genes: 869672.4.1368_56.peg

72. Digoxin 16-Glucuronide beta-glucuronidase (DIGOXIN_GLC_GLCAASE)
   Digoxin 16-Glucuronide + H2O -> Digoxin + D-glucuronate + H+  (cytosol)
   Genes: 869672.4.1368_56.peg

73. Deleobuvir Glucuronide beta-glucuronidase (DLB_GLC_GLCAASE)
   Deleobuvir Glucuronide + H2O -> Deleobuvir + D-glucuronate + 2 H+  (cytosol)
   Genes: 869672.4.1368_56.peg

74. Donepezil Metabolite M11 beta-glucuronidase (DNPZ_M11_GLCAASE)
   Donepezil Metabolite M11 + H2O -> 6-O-Desmethyldonepezil + D-glucuronate  (cytosol)
   Genes: 869672.4.1368_56.peg

75. Donepezil Metabolite M12 beta-glucuronidase (DNPZ_M12_GLCAASE)
   Donepezil Metabolite M12 + H2O -> 5-O-Desmethyl Donepezil + D-glucuronate  (cytosol)
   Genes: 869672.4.1368_56.peg

76. Donepezil Metabolite M13 beta-glucuronidase (DNPZ_M13_GLCAASE)
   Donepezil Metabolite M13 + H2O -> Donepezil Metabolite M9 + D-glucuronate  (cytosol)
   Genes: 869672.4.1368_56.peg

77. Donepezil Metabolite M14 beta-glucuronidase (DNPZ_M14_GLCAASE)
   Donepezil Metabolite M14 + H2O -> Donepezil Metabolite M9 + D-glucuronate  (cytosol)
   Genes: 869672.4.1368_56.peg

78. Etravarine Dihydroxylated Glucuronide beta-glucuronidase (DOH_ETR_GLC_GLCAASE)
   Etravarine Dihydroxylated Glucuronide + H2O -> Etravarine Dihydroxylated (M4, M5, M6) + D-glucuronate + H+  (cytosol)
   Genes: 869672.4.1368_56.peg

79. Dihydroxyvoriconazole Glucuronide beta-glucuronidase (DOH_VCZ_GLC_GLCAASE)
   Dihydroxyvoriconazole Glucuronide + H2O -> Dihydroxyvoriconazole + D-glucuronate + H+  (cytosol)
   Genes: 869672.4.1368_56.peg

80. Dextrorphan O-Glucuronide beta-glucuronidase (DXO_GLC_GLCAASE)
   Dextrorphan O-Glucuronide + H2O -> Dextrorphan + D-glucuronate + H+  (cytosol)
   Genes: 869672.4.1368_56.peg

81. Efavirenz Glucuronide beta-glucuronidase (EFV_GLC_GLCAASE)
   Efavirenz Glucuronide + H2O -> Efavirenz + D-glucuronate + H+  (cytosol)
   Genes: 869672.4.1368_56.peg

82. Eltrombopag Glucuronide (M2) beta-glucuronidase (ELTR_GLC_GLCAASE)
   Eltrombopag Glucuronide (M2) + H2O -> Eltrombopag + D-glucuronate + H+  (cytosol)
   Genes: 869672.4.1368_56.peg

83. Eltrombopag M4 (Glucuronide Conjugate) beta-glucuronidase (ELTR_M4_GLCAASE)
   Eltrombopag M4 (Glucuronide Conjugate) + H2O -> D-glucuronate + H+ + Sb_Y (Intermediate Of M4)  (cytosol)
   Genes: 869672.4.1368_56.peg

84. Estradiol-17-glucuronide beta-glucuronidase (ESTRADIOLGLC_GLCAASE)
   17beta-estradiol 3-glucosiduronic acid + H2O -> Estradiol c + D-glucuronate + H+  (cytosol)
   Genes: 869672.4.1368_56.peg

85. Estriol-16-glucuronide beta-glucuronidase (ESTRIOLGLC_GLCAASE)
   16-Glucuronide-estriol + H2O -> Estriol c + D-glucuronate + H+  (cytosol)
   Genes: 869672.4.1368_56.peg

86. Estrone-3-glucuronide beta-glucuronidase (ESTRONEGLC_GLCAASE)
   estrone 3-glucosiduronic acid + H2O -> Estrone cytosol + D-glucuronate + H+  (cytosol)
   Genes: 869672.4.1368_56.peg

87. Ezetimibe Glucuronide beta-glucuronidase (EZTMB_GLC_GLCAASE)
   Ezetimibe Glucuronide + H2O -> Ezetimibe + D-glucuronate  (cytosol)
   Genes: 869672.4.1368_56.peg

88. Cytosine Deaminase (5-Fluorocytosine) (FCSND)
   5-Fluorocytosine + H2O + H+ -> 5-Fluorouracil + Ammonium  (cytosol)
   Genes: 869672.4.2400.peg

89. Cytosine Deaminase (5-Fluorocytosine), periplasmatic (FCSNDepp)
   5-Fluorocytosine + H2O + H+ -> 5-Fluorouracil + Ammonium  (periplasm)

90. fluvstatin-glucuronide beta-glucuronidase (FVSGLUC_GLCAASE)
   fluvstatin-glucuronide + H2O -> fluvastatin + D-glucuronate  (cytosol)
   Genes: 869672.4.1368_56.peg

91. des-isopropyl-dihydro-fluvastatin-tetranor-glucuronide beta-glucuronidase (FVSTETGLU_GLCAASE)
   des-isopropyl-dihydro-fluvastatin-tetranor-glucuronide + H2O -> des-isopropyl-dihydro-fluvastatin-tetranor + D-glucuronate  (cytosol)
   Genes: 869672.4.1368_56.peg

92. Galantamine Glucuronide beta-glucuronidase (GLTMN_GLC_GLCAASE)
   Galantamine Glucuronide + H2O -> D-glucuronate + Galantamine  (cytosol)
   Genes: 869672.4.1368_56.peg

93. Gemfibrozil 1-O-Beta-Glucuronide beta-glucuronidase (GMFL_GLC_GLCAASE)
   Gemfibrozil 1-O-Beta-Glucuronide + H2O -> D-glucuronate + Gemfibrozil + H+  (cytosol)
   Genes: 869672.4.1368_56.peg

94. M3 Glucuronide beta-glucuronidase (GMFL_MIII_GLC_GLCAASE)
   M3 Glucuronide + H2O -> D-glucuronate + Gemfibrozil M3 (Benzoic Acid Metabolite) + H+  (cytosol)
   Genes: 869672.4.1368_56.peg

95. M2 Glucuronide beta-glucuronidase (GMFL_MII_GLC_GLCAASE)
   M2 Glucuronide + H2O -> D-glucuronate + Gemfibrozil M2 (Benzyl Alcohol Metabolite) + H+  (cytosol)
   Genes: 869672.4.1368_56.peg

96. M1 Glucuronide beta-glucuronidase (GMFL_MI_GLC_GLCAASE)
   M1 Glucuronide + H2O -> D-glucuronate + Gemfibrozil M1 (4-Ring Hydroxylated Metabolite) + H+  (cytosol)
   Genes: 869672.4.1368_56.peg

97. glucuronide-thiomethyl-acetaminophen conjugate beta-glucuronidase (GTACMP_GLCAASE)
   glucuronide-thiomethyl-acetaminophen conjugate + H2O -> D-glucuronate + thiomethyl-conjugate-acetaminophen  (cytosol)
   Genes: 869672.4.1368_56.peg

98. H+/K+ Gastric/Non-Gastric P-ATPase And ABC ATPase, periplasmatic (HKtpp), EC 3.6.3.10, 3.6.3.12
   ATP [cytosol] + H2O [cytosol] + potassium [periplasm] -> ADP [cytosol] + H+ [periplasm] + potassium [cytosol] + phosphate [cytosol]

99. Hesperetin 3 7-Diglucuronide beta-glucuronidase (HST_37_DIGLC_GLCAASE)
   H2O + Hesperetin 3,7-Diglucuronide -> D-glucuronate + Hesperetin 7-O-Glucuronide (Aglycone Of Hesperidin)  (cytosol)
   Genes: 869672.4.1368_56.peg

100. Hesperetin 7-O-Glucuronide (Aglycone Of Hesperidin) beta-glucuronidase (HST_7_GLC_GLCAASE)
   H2O + Hesperetin 7-O-Glucuronide (Aglycone Of Hesperidin) -> D-glucuronate + Hesperetin  (cytosol)
   Genes: 869672.4.1368_56.peg

101. Hesperetin 3 7-Diglucuronide beta-glucuronidase (HST_37_DIGLC_GLCAASE2)
   H2O + Hesperetin 3,7-Diglucuronide -> D-glucuronate + Hesperetin 3-O-Glucuronide (Aglycone Of Hesperidin)  (cytosol)
   Genes: 869672.4.1368_56.peg

102. Hesperetin 3-O-Glucuronide (Aglycone Of Hesperidin) beta-glucuronidase (HST_3_GLC_GLCAASE)
   H2O + Hesperetin 3-O-Glucuronide (Aglycone Of Hesperidin) -> D-glucuronate + Hesperetin  (cytosol)
   Genes: 869672.4.1368_56.peg

103. Hesperetin 3-O-Glucuronide 7-Sulfate beta-glucuronidase (HST_3GLC_7S_GLCAASE)
   H2O + Hesperetin 3-O-Glucuronide 7-Sulfate -> D-glucuronate + H+ + Hesperetin 7-O-Sulfate  (cytosol)
   Genes: 869672.4.1368_56.peg

104. Hesperetin 7-O-Glucuronide 3-Sulfate beta-glucuronidase (HST_7GLC_3S_GLCAASE)
   H2O + Hesperetin 7-O-Glucuronide 3-Sulfate -> D-glucuronate + H+ + Hesperetin 3-O-Sulfate  (cytosol)
   Genes: 869672.4.1368_56.peg

105. ibuprofen acyl glucuronide beta-glucuronidase (IBUPGLUC_GLCAASE)
   H2O + ibuprofen acyl glucuronide -> D-glucuronate + H+ + ibuprofen-S  (cytosol)
   Genes: 869672.4.1368_56.peg

106. Indomethacin Glucuronide beta-glucuronidase (IMN_GLC_GLCAASE)
   H2O + Indomethacin Glucuronide -> D-glucuronate + H+ + Indomethacin  (cytosol)
   Genes: 869672.4.1368_56.peg

107. Indanyl Glucuronide M1 beta-glucuronidase (INV_M1_GLCAASE)
   H2O + Indanyl Glucuronide M1 -> D-glucuronate + H+ + Indinavir  (cytosol)
   Genes: 869672.4.1368_56.peg

108. 5-aminosalicylic acid acetylation (ISNZDAc)
   Acetyl-CoA + Isoniazid <-> N-Acetylisoniazid + CoA  (cytosol)
   Genes: 869672.4.1549_48.peg

109. Isosorbide 5-Mononitrate 2-Beta-D-Glucuronide beta-glucuronidase (ISOSORBIDE_5MN_GLC_GLCAASE)
   H2O + Isosorbide 5-Mononitrate 2-Beta-D-Glucuronide -> D-glucuronate + Isosorbide 5-Mononitrate  (cytosol)
   Genes: 869672.4.1368_56.peg

110. Ketoprofen Glucuronide beta-glucuronidase (KPROFEN_GLC_GLCAASE)
   H2O + Ketoprofen Glucuronide -> D-glucuronate + H+ + Ketoprofen (2-(3-Benzoylphenyl)Propionic Acid)  (cytosol)
   Genes: 869672.4.1368_56.peg

111. Losartan-N1-glucuronide beta-glucuronidase (LSTN1GLUC_GLCAASE)
   H2O + Losartan-N1-glucuronide -> D-glucuronate + H+ + Losartan  (cytosol)
   Genes: 869672.4.1368_56.peg

112. Losartan-M4 (glucuronide derivative) beta-glucuronidase (LSTNM4_GLCAASE)
   H2O + Losartan-M4 (glucuronide derivative) -> D-glucuronate + H+ + Losartan-E3174/ losartan-M6  (cytosol)
   Genes: 869672.4.1368_56.peg

113. Losartan-N2-glucuronide / Losartan-M7 beta-glucuronidase (LSTNM7_GLCAASE)
   H2O + Losartan-N2-glucuronide / Losartan-M7 -> D-glucuronate + H+ + Losartan  (cytosol)
   Genes: 869672.4.1368_56.peg

114. Midazolam-glucuronide beta-glucuronidase (MDZGLC_GLCAASE)
   H2O + Midazolam-Glucuronide -> D-glucuronate + H+ + Midazolam  (cytosol)
   Genes: 869672.4.1368_56.peg

115. Midazolam Glucuronide beta-glucuronidase (MDZ_GLC_GLCAASE)
   H2O + Midazolam Glucuronide -> D-glucuronate + Midazolam  (cytosol)
   Genes: 869672.4.1368_56.peg

116. Misonidazole Glucuronide beta-glucuronidase (MISO_GLC_GLCAASE)
   H2O + Misonidazole Glucuronide -> D-glucuronate + Misonidazole  (cytosol)
   Genes: 869672.4.1368_56.peg

117. Morphine 3-Glucuronide beta-glucuronidase (MRPHN_3GLC_GLCAASE)
   H2O + Morphine 3-Glucuronide -> D-glucuronate + H+ + Morphine  (cytosol)
   Genes: 869672.4.1368_56.peg

118. Morphine 6-Glucuronide beta-glucuronidase (MRPHN_6GLC_GLCAASE)
   H2O + Morphine 6-Glucuronide -> D-glucuronate + H+ + Morphine  (cytosol)
   Genes: 869672.4.1368_56.peg

119. Metronidazole Beta-D-Glucuronide beta-glucuronidase (MTZ_GLC_GLCAASE)
   H2O + Metronidazole Beta-D-Glucuronide -> D-glucuronate + Metronidazole  (cytosol)
   Genes: 869672.4.1368_56.peg

120. Nisoldipine (M5) Glucuronide beta-glucuronidase (NSLDP_M5_GLC_GLCAASE)
   H2O + Nisoldipine (M5) Glucuronide -> D-glucuronate + H+ + Nisoldipine (M5)  (cytosol)
   Genes: 869672.4.1368_56.peg

121. Norverapamil Glucuronide beta-glucuronidase (NVERP_GLC_GLCAASE)
   H2O + H+ + Norverapamil Glucuronide -> D-glucuronate + Norverapamil  (cytosol)
   Genes: 869672.4.1368_56.peg

122. beta-glucuronidase reaction product export Norverapamil, periplasmatic (NVERPtepp)
   Norverapamil [cytosol] -> Norverapamil [periplasm]

123. Nitrazepam Microbiota nitroreduction, periplasmatic (NZP_NRepp)
   3 H+ [periplasm] + 3 NADPH [cytosol] + Nitrazepam, Benzalin, Neozepam [periplasm] <-> 7-Amino Nitrozepam [periplasm] + 2 H2O [periplasm] + 3 NADP+ [cytosol]

124. N-Hydroxylated Phenacetin Glucuronide beta-glucuronidase (N_OH_PHTN_GLC_GLCAASE)
   N-Hydroxylated Phenacetin Glucuronide + H2O -> N-Hydroxylated Phenacetin + D-glucuronate  (cytosol)
   Genes: 869672.4.1368_56.peg

125. O-Desmethylepigalantamine Glucuronide beta-glucuronidase (ODSM_EGLTMN_GLC_GLCAASE)
   H2O + O-Desmethylepigalantamine Glucuronide -> D-glucuronate + O-Desmethylepigalantamine  (cytosol)
   Genes: 869672.4.1368_56.peg

126. O-Desmethylgalantamine Glucuronide beta-glucuronidase (ODSM_GLTMN_GLC_GLCAASE)
   H2O + O-Desmethylgalantamine Glucuronide -> D-glucuronate + O-Desmethylgalantamine  (cytosol)
   Genes: 869672.4.1368_56.peg

127. Etravarine Monohydroxylated Glucuronide (M7) beta-glucuronidase (OH_ETR_GLC_GLCAASE)
   H2O + Etravarine Monohydroxylated Glucuronide (M7) -> D-glucuronate + H+ + Etravarine Monohydroxylated (M1, M2, M3)  (cytosol)
   Genes: 869672.4.1368_56.peg

128. Phenobarbital O-Glucuronide beta-glucuronidase (OH_PBL_GLC_GLCAASE)
   H2O + Phenobarbital O-Glucuronide -> D-glucuronate + P-Hydroxyphenobarbital  (cytosol)
   Genes: 869672.4.1368_56.peg

129. 3-(3-Hydroxyphenyl)Propionate Glucuronide beta-glucuronidase (PHPPA_GLC_GLCAASE)
   H2O + 3-(3-Hydroxyphenyl)Propionate Glucuronide -> D-glucuronate + p-hydroxyphenylpropionic acid  (cytosol)
   Genes: 869672.4.1368_56.peg

130. Phenacetin Glucuronide beta-glucuronidase (PHTN_GLC_GLCAASE)
   H2O + Phenacetin Glucuronide -> N-Hydroxylated Phenacetin + D-glucuronate  (cytosol)
   Genes: 869672.4.1368_56.peg

131. Probenecid Acyl Beta-D-Glucuronide beta-glucuronidase (PROB_GLC_GLCAASE)
   H2O + Probenecid Acyl Beta-D-Glucuronide -> D-glucuronate + H+ + Probenecid  (cytosol)
   Genes: 869672.4.1368_56.peg

132. Prontosil Glucuronide beta-glucuronidase (PRONT_GLC_GLCAASE)
   H2O + Prontosil Glucuronide -> D-glucuronate + Prontosil  (cytosol)
   Genes: 869672.4.1368_56.peg

133. Propranolol Glucuronide beta-glucuronidase (PROPL_GLC_GLCAASE)
   H2O + Propranolol Glucuronide -> D-glucuronate + Propranolol  (cytosol)
   Genes: 869672.4.1368_56.peg

134. Paroxetine Mii Glucuronide beta-glucuronidase (PRX_MII_GLC_GLCAASE)
   H2O + Paroxetine Mii Glucuronide -> D-glucuronate + H+ + Paroxetine Mii  (cytosol)
   Genes: 869672.4.1368_56.peg

135. Paroxetine Mi Glucuronide beta-glucuronidase (PRX_MI_GLC_GLCAASE)
   H2O + Paroxetine Mi Glucuronide -> D-glucuronate + H+ + Paroxetine Mi  (cytosol)
   Genes: 869672.4.1368_56.peg

136. pitavastatin-glucuronide beta-glucuronidase (PTVSTGLUC_GLCAASE)
   2 H2O + pitavastatin-glucuronide -> 2 D-glucuronate + 2 H+ + pitavastatin  (cytosol)
   Genes: 869672.4.1368_56.peg

137. pravastatin glucuronide beta-glucuronidase (PVSGLUC_GLCAASE)
   H2O + pravastatin glucuronide -> D-glucuronate + pravastatin  (cytosol)
   Genes: 869672.4.1368_56.peg

138. Lactam N-Glucuronide Of R406 beta-glucuronidase (R406_GLC_GLCAASE)
   H2O + Lactam N-Glucuronide Of R406 -> D-glucuronate + H+ + R406  (cytosol)
   Genes: 869672.4.1368_56.peg

139. Glucuronide R529 beta-glucuronidase (R529_GLC_GLCAASE)
   H2O + Glucuronide R529 -> D-glucuronate + H+ + R529  (cytosol)
   Genes: 869672.4.1368_56.peg

140. Regorafenib-glucuronide beta-glucuronidase (REGFNB_GLC_GLCAASE)
   H2O + regorafenib-N-ß-glucuronide -> D-glucuronate + H+ + Regorafenib  (cytosol)
   Genes: 869672.4.1368_56.peg

141. Repaglinide Acyl-Beta-D-Glucuronide beta-glucuronidase (REP_GLC_GLCAASE)
   H2O + Repaglinide Acyl-Beta-D-Glucuronide -> D-glucuronate + H+ + Repaglinide  (cytosol)
   Genes: 869672.4.1368_56.peg

142. SKF 104557 Carbamyl Glucuronide beta-glucuronidase (RPN_104557_CB_GLC_GLCAASE)
   H2O + SKF 104557 Carbamyl Glucuronide -> CO2 + D-glucuronate + H+ + SKF 104557 (N-Despropyl Ropinirole)  (cytosol)
   Genes: 869672.4.1368_56.peg

143. SKF 96990 Glucuronide beta-glucuronidase (RPN_96990_GLC_GLCAASE)
   H2O + SKF 96990 Glucuronide -> D-glucuronate + SKF 96990  (cytosol)
   Genes: 869672.4.1368_56.peg

144. SKF 89124 Glucuronide beta-glucuronidase (RPN_OH_GLC_GLCAASE)
   H2O + SKF 89124 Glucuronide -> D-glucuronate + Hydroxy Ropinirole  (cytosol)
   Genes: 869672.4.1368_56.peg

145. rosuvastatin-glucuronide beta-glucuronidase (RSVGLUC_GLCAASE)
   2 H2O + rosuvastatin-glucuronide -> 2 D-glucuronate + 2 H+ + rosuvastatin  (cytosol)
   Genes: 869672.4.1368_56.peg

146. R-6-Hydroxywarfarin Glucuronate beta-glucuronidase (R_6OH_WARF_GLC_GLCAASE)
   R-6-Hydroxywarfarin Glucuronate + H2O -> R-6-Hydroxywarfarin + D-glucuronate + 2 H+  (cytosol)
   Genes: 869672.4.1368_56.peg

147. R-7-Hydroxy Warfarin Glucuronate beta-glucuronidase (R_7OH_WARF_GLC_GLCAASE)
   R-7-Hydroxy Warfarin Glucuronate + H2O -> R-7-Hydroxywarfarin + D-glucuronate + 2 H+  (cytosol)
   Genes: 869672.4.1368_56.peg

148. R-8-Hydroxywarfarin Glucuronate beta-glucuronidase (R_8OH_WARF_GLC_GLCAASE)
   R-8-Hydroxywarfarin Glucuronate + H2O -> R-8-Hydroxywarfarin + D-glucuronate + 2 H+  (cytosol)
   Genes: 869672.4.1368_56.peg

149. SCH 488128 beta-glucuronidase (SCH_488128_GLCAASE)
   H2O + SCH 488128 -> Ezetimibe + D-glucuronate  (cytosol)
   Genes: 869672.4.1368_56.peg

150. SCH 57871 Glucuronide beta-glucuronidase (SCH_57871_GLC_GLCAASE)
   H2O + SCH 57871 Glucuronide -> D-glucuronate + SCH 57871  (cytosol)
   Genes: 869672.4.1368_56.peg

151. Selenate reductase (2-demethylmenaquinone), periplasmatic (SELRdmqpp)
   2-Demethylmenaquinol 8 [cytosol] + selenate [periplasm] -> 2-Demethylmenaquinone 8 [cytosol] + H2O [periplasm] + selenite [periplasm]

152. Selenate reductase (Menaquinol), periplasmatic (SELRmqpp)
   Menaquinol 8 [cytosol] + selenate [periplasm] -> H2O [periplasm] + Menaquinone 8 [cytosol] + selenite [periplasm]

153. Nw 1689 Acyl Glucuronide beta-glucuronidase (SFND_1689_GLC_GLCAASE)
   H2O + Nw 1689 Acyl Glucuronide -> D-glucuronate + H+ + Nw 1689 (N-Dealkylated Safinamide)  (cytosol)
   Genes: 869672.4.1368_56.peg

154. Sulfathiazole Glucuronide beta-glucuronidase (SFTZ_GLC_GLCAASE)
   H2O + Sulfathiazole Glucuronide -> D-glucuronate + Sulfathiazole  (cytosol)
   Genes: 869672.4.1368_56.peg

155. simvastatin-acyl-glucuronide beta-glucuronidase (SIMVGLUC_GLCAASE)
   H2O + simvastatin-acyl-glucuronide -> D-glucuronate + H+ + simvastatin dihydroxy acid form  (cytosol)
   Genes: 869672.4.1368_56.peg

156. 2-Sulfamoylacetylphenol Glucuronide beta-glucuronidase (SMAP_GLC_GLCAASE)
   H2O + 2-Sulfamoylacetylphenol Glucuronide -> D-glucuronate + H+ + 2-Sulfamoylacetylphenol  (cytosol)
   Genes: 869672.4.1368_56.peg

157. SN38 glucuronide beta-glucuronidase (SN38G_GLCAASE)
   H2O + SN38 glucuronide -> D-glucuronate + H+ + SN-38  (cytosol)
   Genes: 869672.4.1368_56.peg

158. Sulfinpyrazone Glucuronide beta-glucuronidase (SPZ_GLC_GLCAASE)
   H2O + Sulfinpyrazone Glucuronide -> D-glucuronate + Sulfinpyrazone  (cytosol)
   Genes: 869672.4.1368_56.peg

159. Sulfinpyrazone Sulfone Glucuronide beta-glucuronidase (SPZ_SFN_GLC_GLCAASE)
   H2O + Sulfinpyrazone Sulfone Glucuronide -> D-glucuronate + Sulfinpyrazone Sulfone  (cytosol)
   Genes: 869672.4.1368_56.peg

160. Sitagliptin M3 (Ether Glucuronide Conjugate Of A Hydroxylated Derivative) beta-glucuronidase (STG_M3_GLCAASE)
   H2O + Sitagliptin M3 (Ether Glucuronide Conjugate Of A Hydroxylated Derivative) -> D-glucuronate + Sitagliptin  (cytosol)
   Genes: 869672.4.1368_56.peg

161. Sitagliptin M4 (N-Carbomyl Glucuronide Conjugate) beta-glucuronidase (STG_M4_GLCAASE)
   H2O + H+ + Sitagliptin M4 (N-Carbomyl Glucuronide Conjugate) -> CO2 + D-glucuronate + Sitagliptin  (cytosol)
   Genes: 869672.4.1368_56.peg

162. S-4-Hydroxywarfarin Glucuronate beta-glucuronidase (S_4OH_WARF_GLC_GLCAASE)
   S-4-Hydroxywarfarin Glucuronate + H2O -> S-4-Hydroxywarfarin + D-glucuronate + 2 H+  (cytosol)
   Genes: 869672.4.1368_56.peg

163. S-6-Hydroxywarfarin Glucuronate beta-glucuronidase (S_6OH_WARF_GLC_GLCAASE)
   S-6-Hydroxywarfarin Glucuronate + H2O -> S-6-Hydroxywarfarin + D-glucuronate + 2 H+  (cytosol)
   Genes: 869672.4.1368_56.peg

164. N-(2-Methyl-3-Chlorophenyl)-Anthranilic Acid beta-glucuronidase (TAT_GLCAASE)
   H2O + N-(2-Methyl-3-Chlorophenyl)-Anthranilic Acid -> D-glucuronate + H+ + Tolfenamic Acid  (cytosol)
   Genes: 869672.4.1368_56.peg

165. Troglitazone Glucuronide beta-glucuronidase (TGZ_GLC_GLCAASE)
   H2O + Troglitazone Glucuronide -> D-glucuronate + Troglitazone  (cytosol)
   Genes: 869672.4.1368_56.peg

166. NAD(P) transhydrogenase, periplasmatic (THD2pp), EC 1.6.1.1
   2 H+ [periplasm] + NADH [cytosol] + NADP+ [cytosol] -> 2 H+ [cytosol] + NAD+ [cytosol] + NADPH [cytosol]

167. N-(2-Hydroxymethyl-3-Chlorophenyl)-Anthranilic Acid beta-glucuronidase (TLF_A_M1_GLCAASE)
   H2O + N-(2-Hydroxymethyl-3-Chlorophenyl)-Anthranilic Acid -> D-glucuronate + H+ + Tolfenamic Acid 2  (cytosol)
   Genes: 869672.4.1368_56.peg

168. N-(2-Hydroxymethyl-3-Chloro-4-Hydroxyphenyl)-Anthranilic Acid beta-glucuronidase (TLF_A_M2_GLCAASE)
   H2O + N-(2-Hydroxymethyl-3-Chloro-4-Hydroxyphenyl)-Anthranilic Acid -> D-glucuronate + H+ + Tolfenamic Acid 2A  (cytosol)
   Genes: 869672.4.1368_56.peg

169. N-(2-Formyl-3-Chlorophenyl) Anthranilic Acid beta-glucuronidase (TLF_A_M3_GLCAASE)
   H2O + N-(2-Formyl-3-Chlorophenyl) Anthranilic Acid -> D-glucuronate + H+ + Tolfenamic Acid 3  (cytosol)
   Genes: 869672.4.1368_56.peg

170. Tolfenamic Acid M4A beta-glucuronidase (TLF_A_M4A_GLCAASE)
   H2O + Tolfenamic Acid M4A -> D-glucuronate + H+ + Tolfenamic Acid 1A  (cytosol)
   Genes: 869672.4.1368_56.peg

171. N-(2-Methyl-3- Chloro-4-Hydroxyphenyl)-Anthranilic Acid beta-glucuronidase (TLF_A_M4_GLCAASE)
   H2O + N-(2-Methyl-3- Chloro-4-Hydroxyphenyl)-Anthranilic Acid -> D-glucuronate + H+ + Tolfenamic Acid 1A  (cytosol)
   Genes: 869672.4.1368_56.peg

172. Tolfenamic Acid M5A beta-glucuronidase (TLF_A_M5A_GLCAASE)
   H2O + Tolfenamic Acid M5A -> D-glucuronate + Tolfenamic Acid 1B  (cytosol)
   Genes: 869672.4.1368_56.peg

173. Tolfenamic Acid M5B beta-glucuronidase (TLF_A_M5B_GLCAASE)
   H2O + Tolfenamic Acid M5B -> D-glucuronate + N-(2-Methyl-3-Chloro-5-Hydroxyphenyl)-Anthranilic Acid  (cytosol)
   Genes: 869672.4.1368_56.peg

174. N-(2-Methyl-3-Chloro-5-Hydroxyphenyl)-Anthranilic Acid beta-glucuronidase (TLF_A_M5_GLCAASE)
   H2O + N-(2-Methyl-3-Chloro-5-Hydroxyphenyl)-Anthranilic Acid -> D-glucuronate + H+ + Tolfenamic Acid 1B  (cytosol)
   Genes: 869672.4.1368_56.peg

175. N-(2-Carboxy-3-Chlorophenyl)-Anthranilic Acid beta-glucuronidase (TLF_A_M6_GLCAASE)
   H2O + N-(2-Carboxy-3-Chlorophenyl)-Anthranilic Acid -> D-glucuronate + H+ + Tolfenamic Acid 4  (cytosol)
   Genes: 869672.4.1368_56.peg

176. N-(2-Methyl-3-Chloro-4-Metoxyphenyl)-Anthranilic Acid beta-glucuronidase (TLF_A_M9_GLCAASE)
   H2O + N-(2-Methyl-3-Chloro-4-Metoxyphenyl)-Anthranilic Acid -> D-glucuronate + H+ + Tolfenamic Acid 1X  (cytosol)
   Genes: 869672.4.1368_56.peg

177. Telmisartan Glucuronide beta-glucuronidase (TLMS_GLC_GLCAASE)
   H2O + Telmisartan Glucuronide -> D-glucuronate + H+ + Telmisartan  (cytosol)
   Genes: 869672.4.1368_56.peg

178. Tolcapone N-Acetyl Amino Glucuronide beta-glucuronidase (TOLCP_AC_GLC_GLCAASE)
   H2O + Tolcapone N-Acetyl Amino Glucuronide -> D-glucuronate + Tolcapone N-Acetyl Amino Metabolite  (cytosol)
   Genes: 869672.4.1368_56.peg

179. Tolcapone Amine Glucuronide beta-glucuronidase (TOLCP_AM_GLC_GLCAASE)
   H2O + Tolcapone Amine Glucuronide -> D-glucuronate + Tolcapone Amine Derivative  (cytosol)
   Genes: 869672.4.1368_56.peg

180. Tolcapone 3-Beta-D-Glucuronide beta-glucuronidase (TOLCP_GLC_GLCAASE)
   H2O + Tolcapone 3-Beta-D-Glucuronide -> D-glucuronate + Tolcapone  (cytosol)
   Genes: 869672.4.1368_56.peg

181. Tempol 1-O-Glucuronide And 4-O-Glucoside beta-glucuronidase (TPNO_1GLC_4G_GLCAASE)
   H2O + Tempol 1-O-Glucuronide And 4-O-Glucoside -> D-glucuronate + H+ + Tempol 4-O-Glucoside  (cytosol)
   Genes: 869672.4.1368_56.peg

182. Tempol 4-O-Glucuronide beta-glucuronidase (TPNO_4GLC_GLCAASE)
   H2O + Tempol 4-O-Glucuronide -> D-glucuronate + H+ + Tempol Hydroxylamine  (cytosol)
   Genes: 869672.4.1368_56.peg

183. thiomethyl-sulphoxide-acetaminophen-glucuronide beta-glucuronidase (TSACMGLUC_GLCAASE)
   H2O + thiomethyl-sulphoxide-acetaminophen-glucuronide -> D-glucuronate + thiomethyl-sulphoxide-conjugate-acetaminophen  (cytosol)
   Genes: 869672.4.1368_56.peg

184. Eltrombopag M3 (Glucuronide Conjugate) beta-glucuronidase (ELTR_M3_GLCAASE)
   2 S-Adenosyl-L-homocysteine + Eltrombopag M3 (Glucuronide Conjugate) + 4 H+ + 2 NADH -> 2 S-Adenosyl-L-methionine + D-glucuronate + 2 NAD+ + Sb-611855 (Intermediate Of M3)  (cytosol)
   Genes: 869672.4.1368_56.peg

185. glucuronide-conjugate of 3-methoxy-acetaminophen beta-glucuronidase (GLC3MEACP_GLCAASE)
   S-Adenosyl-L-methionine + glucuronide-conjugate of 3-methoxy-acetaminophen + H2O -> 3-methoxy-acetaminophen + S-Adenosyl-L-homocysteine + D-glucuronate + H+  (cytosol)
   Genes: 869672.4.1368_56.peg